One subsystem of Path2Models BMID000000140996, a genome-scale metabolic model of Yarrowia lipolytica (strain CLIB 122 / E 150): 3 reactions and 1 gene.
The model assigns no subsystems; reactions are grouped by the KEGG pathway of their KEGG reaction, so a group may be only a fragment of its pathway. Arrows are two-way because the pipeline did not curate directions.

- NH4(+) + 5-amino-2-oxopentanoic acid zwitterion + hydrogen peroxide <-> D-ornithinium(1+) + H2O + dioxygen in the intracellular. D-Ornithine:oxygen oxidoreductase (deaminating) (EC 1.4.3.3), encoded by YALI0F31427g. KEGG R02457.
- D-argininium(1+) + H2O + dioxygen <-> 5-guanidino-2-oxopentanoate + NH4(+) + hydrogen peroxide in the intracellular. D-Arginine:oxygen oxidoreductase (deaminating) (EC 1.4.3.3), encoded by YALI0F31427g. KEGG R02923.
- D-ornithinium(1+) + a 2-oxocarboxylate <-> 5-amino-2-oxopentanoic acid zwitterion + a D-amino acid in the intracellular. D-Ornithine:2-oxoglutarate aminotransferase (EC 2.6.1.21), encoded by YALI0F31427g. KEGG R02459.

Subsystem: D-Arginine and D-ornithine metabolism